Model Exported from COBRA Toolbox (davinsaviro/21soilGEMs): Reactions with no subsystem (part 1 of 2)
Organism: an organism or community that the file does not name
346 reactions and 243 genes.

reaction | equation | compartment | EC | gene rule | PMID
pyruvate:pyruvate acetaldehydetransferase (decarboxylating); | CO2 + 2-Acetolactate <-> 2 Pyruvate | cytoplasm | - | Cau_ji_chr_1469 or Cau_ji_chr_1468 | -
pyruvate:NAD+ 2-oxidoreductase (CoA-acetylating); | NAD+ + CoA + Pyruvate <-> NADH + CO2 + Acetyl-CoA + H+ | cytoplasm | - | Cau_ji_chr_2409 or Cau_ji_chr_2408 or Cau_ji_chr_1797 or Cau_ji_chr_4363 or Cau_ji_chr_2404 or Cau_ji_chr_2406 or Cau_ji_chr_4367 | -
carboxybiotin-carboxyl-carrier-protein:acetyl-CoA carboxytransferase | Acetyl-CoA + Carboxybiotin-carboxyl-carrier protein <-> Malonyl-CoA + Holo-[carboxylase] | cytoplasm | - | Cau_ji_chr_3773 or Cau_ji_chr_4536 or Cau_ji_chr_2845 | -
rxn07131 | 8 Malonyl-CoA + Acyl-carrier protein + Malonamoyl-CoA <-> 9 CoA + 8 CO2 + 18-Carbamoyl-3,5,7,9,11,13,15,17-octaoxooctadecanoyl-[acp] | cytoplasm | - | Cau_ji_chr_2160 | -
malonyl-CoA:acetate malonyltransferase (tetracenomycin-F2-forming) | 10 Malonyl-CoA <-> 2 H2O + 10 CoA + 10 CO2 + Tetracenomycin F2 | cytoplasm | - | Cau_ji_chr_2160 | -
anthraniloyl-CoA anthraniloyltransferase | Malonyl-CoA + Anthraniloyl-CoA <-> CoA + CO2 + 2-Aminobenzoylacetyl-CoA | cytoplasm | - | Cau_ji_chr_1845 | -
malonyl-CoA:4-hydroxybenzoyl-[4-hydroxyphenylalkanoate synthase] malonyltransferase (4-hydroxyphenylalkanoate-forming) | 16 NADPH + 16 H+ + 8 Malonyl-CoA + 4-Hydroxybenzoyl-[acp] <-> 8 H2O + 16 NADP+ + 8 CoA + 8 CO2 + 17-(4-Hydroxyphenyl)heptadecanoyl-[acp] | cytoplasm | - | Cau_ji_chr_2157 | -
17-(4-hydroxyphenyl)heptadecanoate:[acyl-carrier protein] ligase (AMP-forming) | ATP + Acyl-carrier protein + 17-(4-Hydroxyphenyl)heptadecanoate <-> Diphosphate + AMP + 17-(4-Hydroxyphenyl)heptadecanoyl-[acp] | cytoplasm | - | Cau_ji_chr_1670 | -
R11923 | Acyl-carrier protein + 17-(4-Hydroxyphenyl)heptadecanoyl adenylate <-> AMP + 17-(4-Hydroxyphenyl)heptadecanoyl-[acp] | cytoplasm | - | Cau_ji_chr_1670 | -
malonyl-CoA:4-hydroxybenzoyl-[4-hydroxyphenylalkanoate synthase] malonyltransferase (4-hydroxyphenylalkanoate-forming) | 18 NADPH + 18 H+ + 9 Malonyl-CoA + 4-Hydroxybenzoyl-[acp] <-> 9 H2O + 18 NADP+ + 9 CoA + 9 CO2 + 19-(4-Hydroxyphenyl)nonadecanoyl-[acp] | cytoplasm | - | Cau_ji_chr_2157 | -
19-(4-hydroxyphenyl)nonadecanoate:[acyl-carrier protein] ligase (AMP-forming) | ATP + Acyl-carrier protein + 19-(4-Hydroxyphenyl)nonadecanoate <-> Diphosphate + AMP + 19-(4-Hydroxyphenyl)nonadecanoyl-[acp] | cytoplasm | - | Cau_ji_chr_1670 | -
R11925 | Acyl-carrier protein + 19-(4-Hydroxyphenyl)nonadecanoyl adenylate <-> AMP + 19-(4-Hydroxyphenyl)nonadecanoyl-[acp] | cytoplasm | - | Cau_ji_chr_1670 | -
Biomass_rxn | 37.187 H2O + 37.294 ATP + 0.00139162 NAD+ + 8.01235e-05 NADH + 0.000260401 NADPH + 6.40988e-05 NADP+ + 0.00786667 CoA + 0.000633927 Diphosphate + 0.000633927 Ammonia + 0.0101209 FAD + 0.00320494 Pyridoxal phosphate + 0.00576889 S-Adenosyl-L-methionine + 0.221174 L-Glutamate + 0.513263 Glycine + 0.431803 L-Alanine + 0.619043 GTP + 0.288401 L-Lysine + 0.202582 L-Aspartate + 0.00379046 Glutathione + 0.000633927 Sulfate + 0.00620311 FMN + 0.249443 L-Arginine + 0.384234 CTP + 0.221236 L-Glutamine + 0.181657 L-Serine + 0.00433395 Thiamin diphosphate + 0.12912 L-Methionine + 0.0692998 UTP + 0.048675 L-Tryptophan + 0.155693 L-Phenylalanine + 0.116094 L-Tyrosine + 0.0086679 Malonyl-CoA + 0.0770024 L-Cysteine + 0.00718143 Tetrahydrofolate + 0.00379046 Biotin + 0.378191 L-Leucine + 0.00191834 Isopentenyl diphosphate + 0.00703662 dATP + 0.00125996 Putrescine + 0.0795943 L-Histidine + 0.00776581 5,10-Methylenetetrahydrofolate + 0.0309534 L-Proline + 0.202595 L-Asparagine + 0.354796 L-Valine + 0.213172 L-Threonine + 0.00776581 10-Formyltetrahydrofolate + 0.0621117 dGTP + 0.00252122 Spermidine + 0.0328928 Phosphatidylglycerol + 0.246216 L-Isoleucine + 0.00776581 5-Methyltetrahydrofolate + 0.0616088 dCTP + 0.00703662 dTTP + 0.00138805 1,2-Diacyl-sn-glycerol + 0.0185886 Menaquinone + 8.09957e-05 1-Acylglycerol + 0.0548213 3-D-Glucosyl-1,2-diacylglycerol + 0.00320494 Lipoyl-[acp] + 0.000422874 acylPG + 0.000728395 Palmitoleic acid + 0.016316 Ubiquinone-8 + 0.0172574 Peptidoglycan + 0.00051983 Linoleate -> 37.187 ADP + 37.187 Orthophosphate + 37.187 H+ + Biomass | cytoplasm | - | - | -
acyl-CoA:malonyl-CoA C-acyltransferase (decarboxylating) | Acyl-CoA + Malonyl-CoA <-> CoA + CO2 + 3-Oxoacyl-CoA | cytoplasm | - | - | -
(3R)-3-hydroxyacyl-CoA:NADP+ oxidoreductase | NADP+ + (3R)-3-Hydroxyacyl-CoA <-> NADPH + H+ + 3-Oxoacyl-CoA | cytoplasm | - | Cau_ji_chr_0397 | -
biotin-carboxyl-carrier-protein:carbon-dioxide ligase (ADP-forming) | ATP + HCO3- + Holo-[carboxylase] <-> ADP + Orthophosphate + Carboxybiotin-carboxyl-carrier protein | cytoplasm | - | Cau_ji_chr_1707 or Cau_ji_chr_1723 or Cau_ji_chr_2205 | -
alpha-ketoglutarate:CoA ligase | Acetyl-CoA + 2-Oxoglutarate <-> CoA + trans-Homoaconitate | cytoplasm | - | Cau_ji_chr_3027 | -
(3R)-citramalyl-CoA pyruvate-lyase (acetyl-CoA-forming) | (3R)-Citramalyl-CoA <-> Pyruvate + Acetyl-CoA | cytoplasm | - | Cau_ji_chr_0388 | -
pyruvate:[dihydrolipoyllysine-residue acetyltransferase]-lipoyllysine 2-oxidoreductase (decarboxylating, acceptor-acetylating) | Pyruvate + Enzyme N6-(lipoyl)lysine <-> CO2 + [Dihydrolipoyllysine-residue acetyltransferase] S-acetyldihydrolipoyllysine | cytoplasm | - | Cau_ji_chr_2409 or Cau_ji_chr_2408 or Cau_ji_chr_1797 | -
2-Acetolactate pyruvate-lyase (carboxylating) | Thiamin diphosphate + 2-Acetolactate <-> Pyruvate + 2-(alpha-Hydroxyethyl)thiamine diphosphate | cytoplasm | - | Cau_ji_chr_1469 or Cau_ji_chr_1468 | -
(S)-2-Acetolactate pyruvate-lyase (carboxylating) | Thiamin diphosphate + (S)-2-Acetolactate <-> Pyruvate + 2-(alpha-Hydroxyethyl)thiamine diphosphate | cytoplasm | - | Cau_ji_chr_1469 or Cau_ji_chr_1468 | -
L-cysteine-S-conjugate thiol-lyase (deaminating; 2-aminoprop-2-enoate-forming) | H2O + L-Cysteine-S-conjugate <-> Ammonia + Pyruvate + Thiol | cytoplasm | - | Cau_ji_chr_4473 or Cau_ji_chr_1996 | -
(S)-2-Aceto-2-hydroxybutanoate pyruvate-lyase (carboxylating) | 2-Oxobutanoate + 2-(alpha-Hydroxyethyl)thiamine diphosphate <-> Thiamin diphosphate + (S)-2-Aceto-2-hydroxybutanoate | cytoplasm | - | Cau_ji_chr_1469 or Cau_ji_chr_1468 | -
feruloyl-CoA hydro-lyase/vanillin-lyase (acetyl-CoA-forming) | H2O + Feruloyl-CoA <-> Acetyl-CoA + 4-Hydroxy-3-methoxy-benzaldehyde | cytoplasm | - | Cau_ji_chr_2663 | -
R53_transport_mechanism | H+ [periplasm] + Vanillin [periplasm] <-> H+ [cytoplasm] + 4-Hydroxy-3-methoxy-benzaldehyde [cytoplasm] | several | - | - | -
cellobiose glucohydrolase | H2O + Cellobiose <-> 2 beta-D-Glucose | cytoplasm | - | Cau_ji_chr_1425 or Cau_ji_chr_2740 or Cau_ji_chr_3389 or Cau_ji_chr_4323 or Cau_ji_chr_1130 or Cau_ji_chr_2606 or Cau_ji_pla_0463 | -
3-Ketolactose galactohydrolase | H2O + 3-Ketolactose <-> beta-D-Glucose + 3-Keto-beta-D-galactose | cytoplasm | - | Cau_ji_chr_0738 or Cau_ji_chr_1185 | -
glutathione:NAD+ oxidoreductase | NAD+ + 2 Glutathione <-> NADH + H+ + Glutathione disulfide | cytoplasm | - | Cau_ji_chr_1317 | -
carbonate hydro-lyase (carbon-dioxide-forming); | Carbonic acid <-> H2O + CO2 | cytoplasm | - | Cau_ji_chr_4185 | -
adenosine-3',5'-bisphosphate 3'-phosphohydrolase | H2O + Adenosine 3',5'-bisphosphate <-> Orthophosphate + AMP | cytoplasm | - | Cau_ji_chr_4158 | -
GTP 7,8-8,9-dihydrolase | H2O + GTP -> Formate + 7,8-Dihydroneopterin 3'-triphosphate | cytoplasm | - | Cau_ji_chr_0380 | -
S-(hydroxymethyl)mycothiol:NAD+ oxidoreductase | H2O + NAD+ + S-(Hydroxymethyl)mycothiol <-> NADH + Formate + H+ + Mycothiol | cytoplasm | - | Cau_ji_chr_3767 | -
5-amino-1-(5-phospho-beta-D-ribosyl)imidazole formate-lyase (5-hydroxybenzimidazole-forming) | S-Adenosyl-L-methionine + Reduced acceptor + Aminoimidazole ribotide <-> Orthophosphate + Ammonia + Acceptor + Formate + L-Methionine + 5'-Deoxyadenosine + 5-Hydroxybenzimidazole | cytoplasm | - | Cau_ji_chr_1697 | -
NADPH:acceptor oxidoreductase | NADPH + Acceptor + H+ <-> NADP+ + Reduced acceptor | cytoplasm | - | Cau_ji_chr_1431 or Cau_ji_chr_2701 or Cau_ji_pla_0130 | -
15-cis-phytoene:acceptor oxidoreductase (neurosporene-forming) | 3 Acceptor + 15-cis-Phytoene <-> 3 Reduced acceptor + all-trans-Neurosporene | cytoplasm | - | Cau_ji_chr_2837 | -
4,4'-diaponeurosporene,AH2:oxygen 4-oxidoreductase | 2 Oxygen + 2 Reduced acceptor + 4,4'-Diaponeurosporene <-> 3 H2O + 2 Acceptor + 4,4'-Diaponeurosporen-4-al | cytoplasm | - | Cau_ji_chr_2837 | -
4,4'-diaponeurosporen-4-al,AH2:oxygen 4-oxidoreductase | Oxygen + Reduced acceptor + 4,4'-Diaponeurosporen-4-al <-> H2O + Acceptor + 4,4'-Diaponeurosporenic acid | cytoplasm | - | Cau_ji_chr_2837 | -
queuosine34 in tRNA:acceptor oxidoreductase | H2O + Acceptor + tRNA queuine <-> Reduced acceptor + Epoxyqueuosine in tRNA | cytoplasm | - | Cau_ji_chr_4501 | -
S-adenosyl-L-methionine:7-aminomethyl-7-deazaguanosine ribosyltransferase (ribosyl isomerizing; L-methionine, adenine releasing) | S-Adenosyl-L-methionine + tRNA 7-aminomethyl-7-carbaguanine <-> L-Methionine + Adenine + Epoxyqueuosine in tRNA | cytoplasm | - | Cau_ji_chr_2072 | -
[protein]-N6-(octanoyl)-L-lysine:an [Fe-S] cluster scaffold protein carrying a [4Fe-4S]2+ cluster sulfurtransferase | 2 S-Adenosyl-L-methionine + 8 H+ + [Protein]-N6-(octanoyl)-L-lysine + 2 Reduced [2Fe-2S] ferredoxin + [Fe-S] cluster scaffold protein carrying a [4Fe-4S]2+ cluster <-> 2 L-Methionine + 2 Hydrogen sulfide + 2 5'-Deoxyadenosine + 4 Fe2+ + [Protein]-N6-[(R)-dihydrolipoyl]-L-lysine + 2 Oxidized [2Fe-2S] ferredoxin + [Fe-S] cluster scaffold protein | cytoplasm | - | Cau_ji_chr_2400 | -
tRNA (N6-dimethylallyladenosine):sulfur-donor,S-adenosyl-L-methionine C2-methylthiotransferase | 2 S-Adenosyl-L-methionine + tRNA containing 6-isopentenyladenosine + Sulfur donor <-> S-Adenosyl-L-homocysteine + L-Methionine + 5'-Deoxyadenosine + 2-Methylthio-N6-dimethylallyladenine in tRNA | cytoplasm | - | Cau_ji_chr_4235 | -
S-adenosyl-L-methionine:tRNA guanine N1-methyltransferase; | S-Adenosyl-L-methionine + tRNA guanine <-> S-Adenosyl-L-homocysteine + tRNA containing N1-methylguanine | cytoplasm | - | Cau_ji_chr_4381 | -
S-adenosyl-L-methionine:tRNA 5-methylaminomethyl-2-thiouridine methyltransferase; | S-Adenosyl-L-methionine + tRNA containing 5-aminomethyl-2-thiouridine <-> S-Adenosyl-L-homocysteine + tRNA containing 5-methylaminomethyl-2-thiouridylate | cytoplasm | - | Cau_ji_chr_3595 | -
S-adenosyl-L-methionine:3-(all-trans-octaprenyl)benzene-1,2-diol 2-O-methyltransferase | S-Adenosyl-L-methionine + 2-Octaprenyl-6-hydroxyphenol <-> S-Adenosyl-L-homocysteine + 2-Octaprenyl-6-methoxyphenol | cytoplasm | - | Cau_ji_chr_3513 | -
R10647 | S-Adenosyl-L-methionine + 2-Thio-N6-dimethylallyladenine in tRNA <-> S-Adenosyl-L-homocysteine + 2-Methylthio-N6-dimethylallyladenine in tRNA | cytoplasm | - | Cau_ji_chr_4235 | -
tRNA (N6-L-threonylcarbamoyladenosine37):sulfur-donor,S-adenosyl-L-methionine C2-methylthiotransferase | 2 S-Adenosyl-L-methionine + Sulfur donor + N6-L-Threonylcarbamoyladenine in tRNA <-> S-Adenosyl-L-homocysteine + L-Methionine + 5'-Deoxyadenosine + 2-Methylthio-N6-L-threonylcarbamoyladenine in tRNA | cytoplasm | - | Cau_ji_chr_4235 or Cau_ji_chr_4439 | -
[ribosomal protein S12]-L-aspartate:sulfur-donor,S-adenosyl-L-methionine C3-methylthiotransferase | 2 S-Adenosyl-L-methionine + Sulfur donor + [Ribosomal protein S12]-L-aspartate <-> S-Adenosyl-L-homocysteine + L-Methionine + 5'-Deoxyadenosine + [Ribosomal protein S12]-3-methylthioaspartate | cytoplasm | - | Cau_ji_chr_4235 | -
S-adenosyl-L-methionine:[protein]-L-glutamine (N5-glutamine)-methyltransferase | S-Adenosyl-L-methionine + Protein glutamine <-> S-Adenosyl-L-homocysteine + Protein N5-methyl-L-glutamine | cytoplasm | - | Cau_ji_chr_3490 | -
S-adenosyl-L-methionine:protoheme C-methyltransferase (anaerobilin-producing) | 2 S-Adenosyl-L-methionine + Heme + 2 Reduced flavodoxin <-> S-Adenosyl-L-homocysteine + L-Methionine + 2 Oxidized flavodoxin + 5'-Deoxyadenosine + Fe2+ + Anaerobilin | cytoplasm | - | Cau_ji_chr_0248 | -
S-adenosyl-L-methione:demethylmenaquinone methyltransferase | S-Adenosyl-L-methionine + 2dmmq7 <-> S-Adenosyl-L-homocysteine + Menaquinone | cytoplasm | - | - | -
R10646 | S-Adenosyl-L-methionine + tRNA containing 6-isopentenyladenosine + Sulfur donor <-> L-Methionine + 5'-Deoxyadenosine + 2-Thio-N6-dimethylallyladenine in tRNA | cytoplasm | - | Cau_ji_chr_4235 | -
octanoyl-[acp]:sulfur sulfurtransferase | 2 S-Adenosyl-L-methionine + Octanoyl-[acp] <-> 2 L-Methionine + 2 5'-Deoxyadenosine + Lipoyl-[acp] | cytoplasm | - | - | -
lipoyl-[acp]:protein N6-lipoyltransferase | Lipoyl-[acp] + [Lipoyl-carrier protein]-L-lysine <-> Acyl-carrier protein + Protein N6-(lipoyl)lysine | cytoplasm | - | Cau_ji_chr_1710 | -
octanoyl-[acp]:protein N6-octanoyltransferase | Octanoyl-[acp] + [Lipoyl-carrier protein]-L-lysine <-> Acyl-carrier protein + [Protein]-N6-(octanoyl)-L-lysine | cytoplasm | - | Cau_ji_chr_1710 | -
acyl-ACP:1-acyl-sn-glycerol-3-phosphate 2-O-acyltransferase | Acyl-[acyl-carrier protein] + 1-Acyl-sn-glycerol 3-phosphate <-> Acyl-carrier protein + Phosphatidate | cytoplasm | - | Cau_ji_chr_1558 | -
eicosanoyl-CoA:methylmalonyl-CoA C-acyltransferase (mycocerosate-forming) | 8 NADPH + 8 H+ + Acyl-carrier protein + Eicosanoyl-CoA + 4 Methylmalonyl-CoA <-> 4 H2O + 8 NADP+ + 5 CoA + 4 CO2 + C32-Mycocerosyl-[acp] | cytoplasm | - | Cau_ji_chr_3875 | -
4-hydroxybenzoate:[acyl-carrier protein] ligase (AMP-forming) | ATP + 4-Hydroxybenzoate + Acyl-carrier protein <-> Diphosphate + AMP + 4-Hydroxybenzoyl-[acp] | cytoplasm | - | Cau_ji_chr_3392 or Cau_ji_chr_2590 or Cau_ji_chr_3651 | -
R11873 | Acyl-carrier protein + 4-Hydroxybenzoyl-adenylate <-> AMP + 4-Hydroxybenzoyl-[acp] | cytoplasm | - | Cau_ji_chr_3392 or Cau_ji_chr_2590 or Cau_ji_chr_3651 | -
octanoyl-[acyl-carrier protein] hydrolase | H2O + Octanoyl-[acp] <-> H+ + Acyl-carrier protein + octanoate | cytoplasm | - | - | -
reactions with specific transport mechanism | Fe2+ [extracellular space] <-> Fe2+ [cytoplasm] | several | - | - | -
cholest-4-en-3-one,reduced-[2Fe-2S]-ferredoxin:oxygen oxidoreductase [(25R)-26-hydroxycholest-4-en-3-one forming] | Oxygen + Cholest-4-en-3-one + 2 Reduced [2Fe-2S] ferredoxin <-> H2O + (25R)-26-Hydroxycholest-4-en-3-one + 2 Oxidized [2Fe-2S] ferredoxin | cytoplasm | - | Cau_ji_chr_4243 or Cau_ji_chr_0427 | -
(25R)-26-hydroxycholest-4-en-3-one,reduced-[2Fe-2S]-ferredoxin:oxygen oxidoreductase [(25R)-26-oxocholest-4-en-3-one forming] | Oxygen + (25R)-26-Hydroxycholest-4-en-3-one + 2 Reduced [2Fe-2S] ferredoxin <-> 2 H2O + (25R)-26-Oxocholest-4-en-3-one + 2 Oxidized [2Fe-2S] ferredoxin | cytoplasm | - | Cau_ji_chr_4243 or Cau_ji_chr_0427 | -
(25R)-26-oxocholest-4-en-3-one,reduced-[2Fe-2S]-ferredoxin:oxygen oxidoreductase [(25R)-3-oxocholest-4-en-26-oate forming] | Oxygen + (25R)-26-Oxocholest-4-en-3-one + 2 Reduced [2Fe-2S] ferredoxin <-> H2O + (25R)-3-Oxocholest-4-en-26-oate + 2 Oxidized [2Fe-2S] ferredoxin | cytoplasm | - | Cau_ji_chr_4243 or Cau_ji_chr_0427 | -
methanol:hydrogen-peroxide oxidoreductase | Hydrogen peroxide + Methanol <-> 2 H2O + Formaldehyde | cytoplasm | - | Cau_ji_pla_0138 or Cau_ji_chr_4391 or Cau_ji_chr_4049 or Cau_ji_chr_2611 or Cau_ji_chr_0629 | -
sucrose alpha-glucohydrolase | H2O + Sucrose <-> alpha-D-Glucose + beta-D-Fructose | cytoplasm | - | Cau_ji_chr_4083 or Cau_ji_pla_0303 or Cau_ji_pla_0299 or Cau_ji_chr_3675 or Cau_ji_chr_2643 | -
R06088 | H2O + Sucrose <-> alpha-D-Glucose + beta-D-Fructose | cytoplasm | - | Cau_ji_chr_4083 or Cau_ji_pla_0303 or Cau_ji_pla_0299 | -
Propanoate:CoA ligase (AMP-forming) | ATP + CoA + Propanoate <-> Diphosphate + AMP + Propanoyl-CoA | cytoplasm | - | Cau_ji_chr_4143 | -
L-histidinol:NAD+ oxidoreductase | H2O + 2 NAD+ + L-Histidinol -> 2 NADH + 2 H+ + L-Histidine | cytoplasm | - | Cau_ji_chr_1215 | -
5,6-dihydrothymine:NAD+ oxidoreductase | NAD+ + 5,6-Dihydrothymine <-> NADH + H+ + Thymine | cytoplasm | - | Cau_ji_chr_4508 | -
Dihydrolipoamide:NAD+ oxidoreductase | NAD+ + Dihydrolipoamide <-> NADH + H+ + Lipoamide | cytoplasm | - | Cau_ji_chr_4363 or Cau_ji_chr_2404 | -
NADPH:oxidized-thioredoxin oxidoreductase | NADP+ + Thioredoxin <-> NADPH + H+ + Thioredoxin disulfide | cytoplasm | - | Cau_ji_chr_0532 | -
O3-acetyl-L-serine:thiosulfate 2-amino-2-carboxyethyltransferase (reducing, L-cysteine-forming); | H+ + Thiosulfate + Thioredoxin + O-Acetyl-L-serine <-> Acetate + Sulfite + L-Cysteine + Thioredoxin disulfide | cytoplasm | - | Cau_ji_chr_1999 or Cau_ji_chr_0052 or Cau_ji_pla_0247 or Cau_ji_pla_0287 or Cau_ji_chr_4473 or Cau_ji_chr_1643 | -
citrate oxaloacetate-lyase (forming acetate from the pro-S carboxymethyl group of citrate); | Citrate <-> Acetate + Oxaloacetate | cytoplasm | - | Cau_ji_chr_4557 | -
O3-Acetyl-L-serine acetate-lyase (adding hydrogen sulfide) | O-Acetyl-L-serine + Hydrogen selenide <-> Acetate + L-Selenocysteine | cytoplasm | - | Cau_ji_chr_1999 or Cau_ji_chr_0052 or Cau_ji_pla_0247 or Cau_ji_pla_0287 | -
O-Acetylhomoserine succinate-lyase (adding cysteine) | O-Acetyl-L-homoserine + L-Selenocysteine <-> Acetate + L-Selenocystathionine | cytoplasm | - | Cau_ji_chr_4473 | -
reactions with specific transport mechanism | Acetate [periplasm] + H+ [periplasm] <-> Acetate [cytoplasm] + H+ [cytoplasm] | several | - | - | -
Selenocystathionine Lysteine-lyase (deaminating) | H2O + L-Selenocystathionine <-> Ammonia + 2-Oxobutanoate + L-Selenocysteine | cytoplasm | - | Cau_ji_chr_4473 | -
L-Serine hydro-lyase (adding homocysteine) | L-Serine + Selenohomocysteine <-> H2O + L-Selenocystathionine | cytoplasm | - | Cau_ji_chr_4474 | -
O-Succinyl-L-homoserine succinate-lyase (adding cysteine) | Succinate + Cystathionine <-> L-Cysteine + O-Succinyl-L-homoserine | cytoplasm | - | Cau_ji_chr_4473 | -
L-cysteine:sulfur-acceptor sulfurtransferase | L-Cysteine + [Protein]-L-cysteine <-> L-Alanine + [Protein]-S-sulfanyl-L-cysteine | cytoplasm | - | Cau_ji_chr_2231 or Cau_ji_chr_2225 or Cau_ji_pla_0027 | -
N-Acetylmuramoyl-Ala amidohydrolase | H2O + N-Acetylmuramoyl-Ala <-> L-Alanine + N-Acetylmuramate | cytoplasm | - | Cau_ji_chr_1073 or Cau_ji_chr_2213 | -
[enzyme]-S-sulfanylcysteine:sulfur-acceptor sulfurtransferase | [Protein]-L-cysteine + [Enzyme]-S-sulfanylcysteine <-> [Enzyme]-cysteine + [Protein]-S-sulfanyl-L-cysteine | cytoplasm | - | Cau_ji_chr_2225 or Cau_ji_pla_0027 | -
Glutaryl-CoA:dihydrolipoamide S-succinyltransferase | Glutaryl-CoA + Enzyme N6-(dihydrolipoyl)lysine <-> CoA + [Dihydrolipoyllysine-residue succinyltransferase] S-glutaryldihydrolipoyllysine | cytoplasm | - | Cau_ji_chr_4367 | -
beta-D-Glucose 1-phosphate 1,6-phosphomutase | beta-D-Glucose 1-phosphate <-> beta-D-Glucose 6-phosphate | cytoplasm | - | Cau_ji_chr_2054 | -
ATP:beta-D-glucose 6-phosphotransferase | ATP [cytoplasm] + beta-D-Glucose [periplasm] <-> ADP [cytoplasm] + beta-D-Glucose 6-phosphate [cytoplasm] | several | - | Cau_ji_chr_0228 or Cau_ji_chr_3073 | -
dTDPglucose 4-epimerase | dTDP-glucose <-> dTDP-galactose | cytoplasm | - | Cau_ji_chr_4117 | -
2,3-Dihydroxy-3-methylbutanoate:NADP+ oxidoreductase (isomerizing) | NADPH + H+ + 2-Acetolactate <-> NADP+ + 2,3-Dihydroxy-3-methylbutanoate | cytoplasm | - | Cau_ji_chr_1443 | -
2,3-Dihydroxy-3-methylbutanoate hydro-lyase | 2,3-Dihydroxy-3-methylbutanoate <-> H2O + 3-Methyl-2-oxobutanoic acid | cytoplasm | - | Cau_ji_chr_1747 | -
L-valine:NADP+ oxidoreductase (deaminating) | H2O + NADP+ + L-Valine <-> NADPH + Ammonia + H+ + 3-Methyl-2-oxobutanoic acid | cytoplasm | - | Cau_ji_chr_1492 | -
3-methyl-2-oxobutanoate:[dihydrolipoyllysine-residue (2-methylpropanoyl)transferase] lipoyllysine 2-oxidoreductase (decarboxylating, acceptor-2-methylpropanoylating) | 3-Methyl-2-oxobutanoic acid + Enzyme N6-(lipoyl)lysine <-> CO2 + [Dihydrolipoyllysine-residue (2-methylpropanoyl)transferase] S-(2-methylpropanoyl)dihydrolipoyllysine | cytoplasm | - | Cau_ji_chr_2409 or Cau_ji_chr_2408 | -
NADH:(quinone-acceptor) oxidoreductase | NADH + H+ + Vitamin K <-> NAD+ + Reduced Vitamin K | cytoplasm | - | Cau_ji_chr_0495 or Cau_ji_chr_4565 | -
L-leucyl-tRNA(Leu):protein leucyltransferase | Protein + L-Leucyl-tRNA <-> tRNA(Leu) + L-Leucyl-protein | cytoplasm | - | Cau_ji_chr_2204 | -
L-leucyl-tRNA(Leu):[protein] N-terminal L-lysine leucyltransferase | L-Leucyl-tRNA + L-Lysyl-protein <-> tRNA(Leu) + L-Leucyl-L-lysyl-protein | cytoplasm | - | Cau_ji_chr_2204 | -
L-leucyl-tRNA(Leu):[protein] N-terminal L-arginine leucyltransferase | L-Leucyl-tRNA + L-Arginyl-protein <-> tRNA(Leu) + L-Leucyl-L-arginyl-protein | cytoplasm | - | Cau_ji_chr_2204 | -
L-leucyl-tRNA(Leu):[protein] N-terminal L-glutamate leucyltransferase | L-Leucyl-tRNA + L-Glutamyl-protein <-> tRNA(Leu) + L-Leucyl-L-glutamyl-protein | cytoplasm | - | Cau_ji_chr_1814 | -
L-leucyl-tRNA(Leu):[protein] N-terminal L-aspartate leucyltransferase | L-Leucyl-tRNA + L-Aspartyl-protein <-> tRNA(Leu) + L-Leucyl-L-aspartyl-protein | cytoplasm | - | Cau_ji_chr_1814 | -
(5-Glutamyl)-peptide:amino-acid 5-glutamyltransferase | Amino acid + Leukotriene C4 <-> 5-L-Glutamyl amino acid + Leukotriene D4 | cytoplasm | - | Cau_ji_chr_0741 or Cau_ji_chr_4019 or Cau_ji_chr_0680 | -
Monocarboxylic acid amide amidohydrolase | H2O + Monocarboxylic acid amide <-> Ammonia + Carboxylate | cytoplasm | - | Cau_ji_chr_2589 or Cau_ji_chr_1403 or Cau_ji_chr_3001 or Cau_ji_chr_1027 | -
(S)-3-Methyl-2-oxopentanoate:[dihydrolipoyllysine-residue (2-methylpropanoyl)transferase] lipoyllysine 2-oxidoreductase (decarboxylating, acceptor-2-methylpropanoylating) | (S)-3-Methyl-2-oxopentanoic acid + Enzyme N6-(lipoyl)lysine <-> CO2 + [Dihydrolipoyllysine-residue (2-methylpropanoyl)transferase] S-(2-methylbutanoyl)dihydrolipoyllysine | cytoplasm | - | Cau_ji_chr_2409 or Cau_ji_chr_2408 | -
rxn03129 | FAD + 3alpha,7alpha-Dihydroxy-5beta-cholestanoyl-CoA <-> FADH2 + (24E)-3alpha,7alpha-Dihydroxy-5beta-cholest-24-enoyl-CoA | cytoplasm | - | Cau_ji_chr_1823 or Cau_ji_chr_1716 or Cau_ji_chr_4123 | -
rxn03148 | FAD + 3alpha,7alpha,12alpha-Trihydroxy-5beta-cholestanoyl-CoA <-> FADH2 + (24E)-3alpha,7alpha,12alpha-Trihydroxy-5beta-cholest-24-enoyl-CoA | cytoplasm | - | Cau_ji_chr_1823 or Cau_ji_chr_1716 or Cau_ji_chr_4123 | -
ATP:L-selenomethione S-adenosyltransferase | H2O + ATP + L-Selenomethionine <-> Orthophosphate + Diphosphate + Se-Adenosylselenomethionine | cytoplasm | - | Cau_ji_chr_4228 | -
4-Carboxy-4-hydroxy-2-oxoadipate hydro-lyase | 4-Carboxy-4-hydroxy-2-oxoadipate <-> H2O + 4-Carboxy-2-oxo-3-hexenedioate | cytoplasm | - | Cau_ji_chr_0684 | -
rxn03282 | NAD+ + 3alpha,7alpha,26-Trihydroxy-5beta-cholestane <-> NADH + H+ + 3alpha,7alpha-Dihydroxy-5beta-cholestan-26-al | cytoplasm | - | Cau_ji_chr_3767 or Cau_ji_chr_3990 | -
3alpha,7alpha-Dihydroxy-5beta-cholestan-26-al:NAD+ oxidoreductase | H2O + NAD+ + 3alpha,7alpha-Dihydroxy-5beta-cholestan-26-al <-> NADH + H+ + 3alpha,7alpha-Dihydroxy-5beta-cholestanate | cytoplasm | - | Cau_ji_chr_0486 or Cau_ji_chr_0845 or Cau_ji_chr_0846 or Cau_ji_pla_0425 | -
ATP:adenylylsulfate 3'-phosphotransferase | ATP + Adenylylselenate <-> ADP + 3'-Phosphoadenylylselenate | cytoplasm | - | Cau_ji_chr_2804 | -
(5-L-glutamyl)-peptide:Se-Methylselenocysteine 5-glutamyltransferase | (5-L-Glutamyl)-peptide + Se-Methyl-L-selenocysteine <-> Peptide + gamma-Glutamyl-Se-methylselenocysteine | cytoplasm | - | Cau_ji_chr_0741 or Cau_ji_chr_4019 or Cau_ji_chr_0680 | -
Se-Adenosylselenohomocysteine hydrolase | H2O + Se-Adenosyl-L-selenohomocysteine <-> Adenosine + Selenohomocysteine | cytoplasm | - | Cau_ji_chr_0147 | -
Cyanoglycoside glucohydrolase | H2O + Cyanoglycoside <-> D-Glucose + Cyanohydrin | cytoplasm | - | Cau_ji_chr_1425 or Cau_ji_chr_2740 or Cau_ji_chr_3389 or Cau_ji_chr_4323 or Cau_ji_chr_1130 or Cau_ji_chr_2606 or Cau_ji_pla_0463 | -
alpha-D-Glucoside glucohydrolase | H2O + Sucrose <-> D-Glucose + D-Fructose | cytoplasm | - | Cau_ji_chr_4083 or Cau_ji_pla_0303 | -
alpha-D-Glucoside glucohydrolase | H2O + Melibiose <-> D-Glucose + D-Galactose | cytoplasm | - | Cau_ji_chr_1893 | -
alpha,alpha-Trehalose-6-phosphate phosphoglucohydrolase | H2O + Trehalose 6-phosphate <-> D-Glucose + D-Glucose 6-phosphate | cytoplasm | - | Cau_ji_chr_4083 | -
Lactose galactohydrolase | H2O + LACT <-> D-Glucose + D-Galactose | cytoplasm | - | Cau_ji_chr_0738 or Cau_ji_chr_1185 | -
D-glucose-6-phosphate:NADP+ 1-oxidoreductase | NADP+ + D-Glucose 6-phosphate <-> NADPH + H+ + D-Glucono-1,5-lactone 6-phosphate | cytoplasm | - | Cau_ji_chr_3076 | -
D-glucose-6-phosphate:NAD+ 1-oxidoreductase | NAD+ + D-Glucose 6-phosphate <-> NADH + H+ + D-Glucono-1,5-lactone 6-phosphate | cytoplasm | - | Cau_ji_chr_2758 | -
ADP-alpha-D-glucose:D-glucose-6-phosphate 1-alpha-D-glucosyltransferase (configuration-retaining) | D-Glucose 6-phosphate + ADP-glucose <-> ADP + alpha,alpha'-Trehalose 6-phosphate | cytoplasm | - | Cau_ji_chr_2778 | -
rxn03874 | H2O + Crotonoyl-CoA <-> 3-Hydroxybutanoyl-CoA | cytoplasm | - | Cau_ji_chr_4637 or Cau_ji_chr_2663 or Cau_ji_chr_1069 or Cau_ji_chr_4634 | -
(S)-3-Hydroxybutanoyl-CoA:NADP+ oxidoreductase | NADP+ + 3-Hydroxybutanoyl-CoA <-> NADPH + H+ + Acetoacetyl-CoA | cytoplasm | - | Cau_ji_chr_0792 | -
3-aminobutanoyl-CoA:2-oxoglutarate aminotransferase | 2-Oxoglutarate + 3-Aminobutanoyl-CoA <-> L-Glutamate + Acetoacetyl-CoA | cytoplasm | - | Cau_ji_chr_2674 | -
L-Lysine:2-oxoglutarate 6-aminotransferase | 2-Oxoglutarate + L-Lysine <-> L-Glutamate + L-2-Aminoadipate 6-semialdehyde | cytoplasm | - | Cau_ji_chr_1636 | -
L-glutamate:ferredoxin oxidoreductase (deaminating) | H2O + L-Glutamate + 2 Oxidized ferredoxin <-> Ammonia + 2-Oxoglutarate + 2 H+ + 2 Reduced ferredoxin | cytoplasm | - | Cau_ji_chr_4507 | -
2-oxoglutarate:NAD+ 2-oxidoreductase (CoA-succinylating); | NAD+ + CoA + 2-Oxoglutarate <-> NADH + CO2 + H+ + Succinyl-CoA | cytoplasm | - | Cau_ji_chr_4368 or Cau_ji_chr_4363 or Cau_ji_chr_2404 or Cau_ji_chr_4367 | -
succinyl-CoA:(R)-citramalate CoA-transferase | Succinyl-CoA + (R)-2-Methylmalate <-> Succinate + (3R)-Citramalyl-CoA | cytoplasm | - | Cau_ji_chr_4179 | -
succinyl-CoA:(R)-malate CoA-transferase | Succinyl-CoA + (R)-Malate <-> Succinate + (R)-Malyl-CoA | cytoplasm | - | Cau_ji_chr_4179 | -
transport mechanism | Succinate [periplasm] + H+ [periplasm] <-> Succinate [cytoplasm] + H+ [cytoplasm] | several | - | - | -
N-(4-oxoglutaryl)-L-cysteinylglycine amidohydrolase | H2O + N-(4-Oxoglutaryl)-L-cysteinylglycine <-> 2-Oxoglutarate + Cys-Gly | cytoplasm | - | Cau_ji_chr_3524 | -
reactions with specific transport mechanism | 2-Oxoglutarate [periplasm] + H+ [periplasm] <-> 2-Oxoglutarate [cytoplasm] + H+ [cytoplasm] | several | - | - | -
hydrogen:ferredoxin oxidoreductase; | 2 H+ + 2 Reduced ferredoxin <-> 2 Oxidized ferredoxin + Hydrogen | cytoplasm | - | Cau_ji_chr_2477 | -
Hydrogen-sulfide:ferredoxin oxidoreductase | 3 H2O + 6 Oxidized ferredoxin + Hydrogen selenide <-> 8 H+ + 6 Reduced ferredoxin + Selenite | cytoplasm | - | Cau_ji_chr_1524 | -
flaviolin,reduced ferredoxin:oxygen oxidoreductase | Oxygen + 2 H+ + 2 Reduced ferredoxin + 2 Flaviolin <-> 2 H2O + 2 Oxidized ferredoxin + 3,3'-Biflaviolin | cytoplasm | - | Cau_ji_chr_0427 | -
flaviolin,reduced ferredoxin:oxygen oxidoreductase | Oxygen + 2 H+ + 2 Reduced ferredoxin + 2 Flaviolin <-> 2 H2O + 2 Oxidized ferredoxin + 3,8'-Biflaviolin | cytoplasm | - | Cau_ji_chr_0427 | -
beta-carotene,reduced ferredoxin [iron-sulfur] cluster:oxygen 3-oxidoreductase | 2 Oxygen + 2 H+ + 4 Reduced ferredoxin + beta-Carotene <-> 2 H2O + 4 Oxidized ferredoxin + Zeaxanthin | cytoplasm | - | Cau_ji_chr_2839 | -
ED_C00138 | Reduced ferredoxin -> H+ + Oxidized ferredoxin + 2 e- + Sulfur donor | cytoplasm | - | - | -
4-(phosphonooxy)threonine:NAD oxidoreductase | NAD+ + O-Phospho-4-hydroxy-L-threonine <-> NADH + CO2 + H+ + 3-Amino-2-oxopropyl phosphate | cytoplasm | - | Cau_ji_chr_2166 | -
UDP-N-acetyl-D-mannosamine:N-acetyl-beta-D-glucosaminyldiphosphoundecaprenol beta-1,4-N-acetylmannosaminyltransferase | N-Acetyl-D-glucosaminyldiphosphoundecaprenol + UDP-N-acetyl-D-mannosamine <-> (GlcNAc)1(ManNAc)1(PP-Und)1 + UDP | cytoplasm | - | Cau_ji_chr_0012 or Cau_ji_pla_0529 | -
R06173 | (MurNAc)1(D-Ala-D-Ala-Lys-gamma-D-Glu-Ala)1(PP-Und)1 + UDP-N-acetylglucosamine <-> (GlcNAc)1(MurNAc)1(D-Ala-D-Ala-Lys-gamma-D-Glu-Ala)1(PP-Und)1 + UDP | cytoplasm | - | Cau_ji_chr_1084 | -
R06174_c | (MurNAc)1(D-Ala-D-Ala-A2pm-gamma-D-Glu-Ala)1(PP-Und)1 + UDP-N-acetylglucosamine <-> (GlcNAc)1(MurNAc)1(D-Ala-D-Ala-A2pm-gamma-D-Glu-Ala)1(PP-Und)1 + UDP | cytoplasm | - | Cau_ji_chr_1084 | -
rxn04472 | NADPH + Oxygen + H+ + 2-Hydroxycyclohexan-1-one <-> H2O + NADP+ + 1-Oxa-2-oxo-3-hydroxycycloheptane | cytoplasm | - | Cau_ji_chr_2563 | -
(E)-octaprenyl-diphosphate:isopentenyl-diphosphate octaprenyltranstransferase | Isopentenyl diphosphate + all-trans-Octaprenyl diphosphate <-> Diphosphate + all-trans-Nonaprenyl diphosphate | cytoplasm | - | Cau_ji_chr_1448 | -
GTP:GTP guanylyltransferase | 2 GTP <-> 2 Diphosphate + 3',5'-Cyclic diGMP | cytoplasm | - | Cau_ji_chr_3016 or Cau_ji_chr_0626 or Cau_ji_chr_2397 or Cau_ji_chr_3560 | -
cyclic bis(3->5')diguanylate 3-guanylylhydrolase | H2O + 3',5'-Cyclic diGMP <-> 5'-Phosphoguanylyl(3'->5')guanosine | cytoplasm | - | Cau_ji_chr_0626 or Cau_ji_chr_3770 or Cau_ji_chr_0016 or Cau_ji_chr_3603 | -
tRNA containing 5-carboxymethylaminomethyl-2-thiouridine:oxygen oxidoreductase | H2O + Oxygen + tRNA containing 5-carboxymethylaminomethyl-2-thiouridine <-> Hydrogen peroxide + Glyoxylate + tRNA containing 5-aminomethyl-2-thiouridine | cytoplasm | - | Cau_ji_chr_3595 | -
2-dehydro-L-idonate:NADP+ 5-oxidoreductase | NADP+ + 2-Dehydro-L-idonate <-> NADPH + H+ + 2,5-Didehydro-D-gluconate | cytoplasm | - | Cau_ji_chr_4039 | -
S-(hydroxymethyl)mycothiol:NAD+ oxidoreductase | NAD+ + S-(Hydroxymethyl)mycothiol <-> NADH + H+ + S-Formylmycothiol | cytoplasm | - | Cau_ji_chr_3767 | -
anhydrochlortetracycline,NADPH:oxygen oxidoreductase (6-hydroxylating) | NADPH + Oxygen + H+ + Anhydrochlortetracycline <-> H2O + NADP+ + 5a,11a-Dehydrochlortetracycline | cytoplasm | - | Cau_ji_chr_4142 | -
CTP,CTP,ATP:tRNA cytidylyl,cytidylyl,adenylyltransferase | ATP + 2 CTP + tRNA precursor <-> 3 Diphosphate + tRNA with a 3' CCA end | cytoplasm | - | Cau_ji_chr_3821 | -
ATP:tRNA adenylyltransferase | ATP + tRNA with a 3' CC end <-> Diphosphate + tRNA with a 3' CCA end | cytoplasm | - | Cau_ji_chr_3821 | -
CTP:tRNA cytidylyltransferase | CTP + tRNA precursor <-> Diphosphate + tRNA with a 3' cytidine | cytoplasm | - | Cau_ji_chr_3821 | -
CTP:tRNA cytidylyltransferase | CTP + tRNA with a 3' cytidine <-> Diphosphate + tRNA with a 3' CC end | cytoplasm | - | Cau_ji_chr_3821 | -
D-amino acid:quinone oxidoreductase (deaminating) | H2O + D-Amino acid + Quinone <-> Ammonia + 2-Oxo acid + Hydroquinone (C15603) | cytoplasm | - | Cau_ji_pla_0416 | -
carbon-monoxide:quinone oxidoreductase | H2O + CO + Quinone <-> CO2 + Hydroquinone (C15603) | cytoplasm | - | Cau_ji_chr_3988 or Cau_ji_chr_3518 or Cau_ji_chr_1021 or Cau_ji_chr_3958 or Cau_ji_chr_1020 or Cau_ji_chr_3960 or Cau_ji_chr_3516 or Cau_ji_chr_3986 or Cau_ji_chr_4208 or Cau_ji_chr_3959 | -
ubiquinol:oxygen oxidoreductase (non-electrogenic) | Oxygen + 2 Ubiquinol <-> 2 H2O + 2 Ubiquinone | cytoplasm | - | Cau_ji_chr_0163 or Cau_ji_pla_0124 | -
all-trans-8'-apo-beta-carotenal:oxygen 15,15'-oxidoreductase (bond-cleaving) | Oxygen + all-trans-8'-Apo-beta-carotenal <-> Retinal + (2E,4E,6E)-2,6-Dimethylocta-2,4,6-trienedial | cytoplasm | - | Cau_ji_chr_3254 | -
UDP-glucose:ditrans,octacis-undecaprenyl-phosphate glucose phosphotransferase | UDP-glucose + di-trans,poly-cis-Undecaprenyl phosphate <-> UMP + alpha-D-Glucopyranosyl-diphospho-ditrans,octacis-undecaprenol | cytoplasm | - | Cau_ji_chr_2985 or Cau_ji_pla_0495 | -